Phosphotransferase system (PTS) - Escherichia coli O157:H7 EC4115 (EHEC)
KEGG pathway ecf02060
Organism: Escherichia coli O157:H7 EC4115 (EHEC) (Prokaryotes > Bacteria > Enterobacteria > Escherichia)
The steps and any description are KEGG's general ones. This genome's genes are matched to them by orthology.
Class: Environmental Information Processing > Membrane transport

The phosphoenolpyruvate (PEP)-dependent phosphotransferase system (PTS) is a major mechanism used by bacteria for uptake of carbohydrates, particularly hexoses, hexitols, and disaccharides, where the source of energy is from PEP. The PTS consists of two general components, enzyme I (EI) and histidine phosphocarrier protein (HPr), and of membrane-bound sugar specific permeases (enzymes II). Each enzyme II (EII) complex consists of one or two hydrophobic integral membrane domains (domains C and D) and two hydrophilic domains (domains A and B). EII complexes may exist as distinct proteins or as a single multidomain protein. The PTS catalyzes the uptake of carbohydrates and their conversion into their respective phosphoesters during transport. There are four successive phosphoryl transfers in the PTS. Initial autophosphorylation of EI, using PEP as a substrate, is followed by transfer of the phosphoryl group from EI to HPr. EIIA catalyzes the self-phosphoryl transfer from HPr after which the phosphoryl group is transferred to histidine or cysteine residues of EIIB. The sugar is transported through the membrane-bound EIIC and is phosphorylated by the appropriate sugar-specific EIIB.

Interactions and regulation (reference wiring, genes placed by orthology)
Key: -> activation, -| inhibition, => induced expression, =| repressed expression, --- binding, -+- dissociation, ..> indirect effect, -/- lost interaction, ... state change.
ptsI -> ptsH/ECH74115_4827 [ptsH] (phosphorylation)
ptsH/ECH74115_4827 [ptsH] -> the complex of crr + ptsG; nagE; the complex of malX + crr; the complex of ascF + crr; the complex of treB + crr; the complex of murP + crr; the complex of chbC + chbB + chbA; cmtB/mtlA/ECH74115_4234 [mtlA]; the complex of manZ + manY + manX; the complex of ECH74115_5494 [sorM] + ECH74115_5495 [sorA] + ECH74115_5497 [sorF]; the complex of agaV + agaE + agaW + agaF; the complex of agaB + agaF + agaD; srlB; the complex of gatB/ECH74115_4824 [gatB] + gatC/ECH74115_4825 [gatC] + gatA/ECH74115_4823 [gatA]; the complex of ulaA/ECH74115_1016 [ulaA] + ulaC + ulaB (phosphorylation)
The complex of crr + ptsG is linked to D-Glucose 6-phosphate (relation type not given)
The complex of manZ + manY + manX is linked to D-Mannose 6-phosphate (relation type not given)
nagE is linked to N-Acetyl-D-glucosamine 6-phosphate (relation type not given)
The complex of malX + crr is linked to Maltose 6'-phosphate/D-Glucose 6-phosphate (relation type not given)
The complex of ECH74115_5494 [sorM] + ECH74115_5495 [sorA] + ECH74115_5497 [sorF] is linked to Sorbose 1-phosphate (relation type not given)
The complex of ascF + crr is linked to Arbutin 6-phosphate/Salicin 6-phosphate/6-Phospho-beta-D-glucosyl-(1,4)-D-glucose (relation type not given)
The complex of agaB + agaF + agaD is linked to D-Galactosamine 6-phosphate (relation type not given)
The complex of agaV + agaE + agaW + agaF is linked to N-Acetyl-D-galactosamine 6-phosphate (relation type not given)
The complex of murP + crr is linked to N-Acetylmuramic acid 6-phosphate (relation type not given)
The complex of treB + crr is linked to alpha,alpha'-Trehalose 6-phosphate (relation type not given)
The complex of gatB/ECH74115_4824 [gatB] + gatC/ECH74115_4825 [gatC] + gatA/ECH74115_4823 [gatA] is linked to Galactitol 1-phosphate (relation type not given)
srlB is linked to Sorbitol 6-phosphate (relation type not given)
cmtB/mtlA/ECH74115_4234 [mtlA] is linked to D-Mannitol 1-phosphate (relation type not given)
The complex of ulaA/ECH74115_1016 [ulaA] + ulaC + ulaB is linked to L-Ascorbate 6-phosphate (relation type not given)
The complex of chbC + chbB + chbA is linked to N,N'-Diacetylchitobiose 6'-phosphate/6-Phospho-beta-D-glucosyl-(1,4)-D-glucose (relation type not given)
ptsI -> fruB/ptsH/ECH74115_4827 [ptsH] (phosphorylation)
fruB/ptsH/ECH74115_4827 [ptsH] -> fruA/fruB (phosphorylation)
D-Glucose is linked to the complex of crr + ptsG (relation type not given)
D-Mannose is linked to the complex of manZ + manY + manX (relation type not given)
fruK is linked to beta-D-Fructose 1,6-bisphosphate (relation type not given)
N-Acetyl-D-glucosamine is linked to nagE (relation type not given)
Maltose/D-Glucose is linked to the complex of malX + crr (relation type not given)
Sorbose is linked to the complex of ECH74115_5494 [sorM] + ECH74115_5495 [sorA] + ECH74115_5497 [sorF] (relation type not given)
ptsP -> ptsO (phosphorylation)
ptsO -> ptsN (phosphorylation)
Arbutin/Salicin/Cellobiose is linked to the complex of ascF + crr (relation type not given)
N-Acetyl-D-galactosamine is linked to the complex of agaV + agaE + agaW + agaF (relation type not given)
D-Galactosamine is linked to the complex of agaB + agaF + agaD (relation type not given)
Nitrogen is linked to ptsN (relation type not given)
alpha,alpha-Trehalose is linked to the complex of treB + crr (relation type not given)
N-Acetylmuramate is linked to the complex of murP + crr (relation type not given)
D-Sorbitol is linked to srlB (relation type not given)
Galactitol is linked to the complex of gatB/ECH74115_4824 [gatB] + gatC/ECH74115_4825 [gatC] + gatA/ECH74115_4823 [gatA] (relation type not given)
Mannitol is linked to cmtB/mtlA/ECH74115_4234 [mtlA] (relation type not given)
Ascorbate is linked to the complex of ulaA/ECH74115_1016 [ulaA] + ulaC + ulaB (relation type not given)
Cellobiose/Chitobiose is linked to the complex of chbC + chbB + chbA (relation type not given)

Genes
ptsI (ECH74115_3647): phosphoenolpyruvate-protein phosphotransferase [K08483; EC 2.7.3.9]
ptsH (ECH74115_3646): phosphocarrier protein PtsH [K02784]
ECH74115_4827: phosphocarrier, HPr family [K02784]
crr (ECH74115_3648): PTS system, glucose-specific IIA component [K02777; EC 2.7.1.-]
ptsG (ECH74115_1480): PTS system, glucose-specific IIBC component [K02779; EC 2.7.1.199]
nagE (ECH74115_0772): PTS system, N-acetylglucosamine-specific IICBA component [K02804; EC 2.7.1.193]
malX (ECH74115_2333): PTS system, maltose and glucose-specific IIBC component [K02791; EC 2.7.1.199, 2.7.1.208]
ascF (ECH74115_3966): PTS system, arbutin-, cellobiose-, and salicin-specific, EIIBC component [K02753; EC 2.7.1.-]
ECH74115_5114: PTS system, alpha-glucoside-specific IIBC component [K02750; EC 2.7.1.208, 2.7.1.-]
treB (ECH74115_5762): PTS system, trehalose-specific IIBC component [K02819; EC 2.7.1.201]
murP (ECH74115_3659): PTS system, N-acetylmuramic acid-specific EIIBC component [K11192; EC 2.7.1.192]
cmtB (ECH74115_4235): mannitol-specific cryptic phosphotransferase enzyme IIA component [K02798; EC 2.7.1.197]
ECH74115_4234: PTS system, mannitol-specific cryptic EIICB component [K02800; EC 2.7.1.197]
mtlA (ECH74115_4969): PTS system, mannitol-specific IIABC component [K02798, K02800; EC 2.7.1.197, 2.7.1.197]
chbA (ECH74115_2454): PTS system, N,N'-diacetylchitobiose-specific EIIA component [K02759; EC 2.7.1.196, 2.7.1.205]
chbB (ECH74115_2456): PTS system, N,N'-diacetylchitobiose-specific IIB component [K02760; EC 2.7.1.196, 2.7.1.205]
chbC (ECH74115_2455): PTS system, N,N'-diacetylchitobiose-specific IIC component [K02761]
manX (ECH74115_2546): PTS system, mannose-specific IIAB component [K02793, K02794; EC 2.7.1.191, 2.7.1.191]
manY (ECH74115_2547): PTS system, mannose-specific IIC component [K02795]
manZ (ECH74115_2548): PTS system, mannose-specific IID component [K02796]
ECH74115_5497: PTS system, mannose/fructose/sorbose family, IIA component [K02812; EC 2.7.1.206]
ECH74115_5495: PTS system, mannose/fructose/sorbose family, IIC component [K02814]
ECH74115_5494: PTS system, mannose/fructose/sorbose family, IID component [K02815]
agaF (ECH74115_4450): PTS system, mannose/sorbose-specific, IIA component [K02744; EC 2.7.1.-]
agaV (ECH74115_4447): PTS system, N-acetylgalactosamine-specific, IIB component [K02745; EC 2.7.1.-]
agaW (ECH74115_4448): PTS system, N-acetylgalactosamine-specific, IIC component [K02746]
agaE (ECH74115_4449): PTS system N-acetylgalactosamine-specific, IID component [K02747]
agaB (ECH74115_4455): PTS system, D galactosamine-specific, IIB component [K10984; EC 2.7.1.-]
agaD (ECH74115_4457): PTS system, D-galactosamine-specific, IID component [K10986]
srlB (ECH74115_3954): PTS system, glucitol/sorbitol-specific, IIA component [K02781; EC 2.7.1.198]
ECH74115_4823: PEP-dependent sugar transporting PTS family, IIA component [K02773; EC 2.7.1.200]
gatA (ECH74115_3073): PTS system, galactitol-specific IIB component [K02773; EC 2.7.1.200]
ECH74115_4824: PEP-dependent sugar transporting PTS family, IIB component [K02774; EC 2.7.1.200]
gatB (ECH74115_3072): PTS system, galactitol-specific IIB component [K02774; EC 2.7.1.200]
gatC (ECH74115_3071): PTS system, galactitol-specific IIC component [K02775]
ECH74115_4825: PEP-dependent sugar transporting PTS family, IIC component [K02775]
ulaC (ECH74115_5711): ascorbate-specific phosphotransferase enzyme IIA component [K02821; EC 2.7.1.194]
ulaB (ECH74115_5710): ascorbate-specific phosphotransferase enzyme IIB component [K02822; EC 2.7.1.194]
ulaA (ECH74115_5709): ascorbate-specific permease IIC component [K03475]
ECH74115_1016: ascorbate-specific PTS system enzyme IIC [K03475]
fruB (ECH74115_3305): PTS system fructose-specific phosphotransferase enzyme IIA component [K02768, K11183; EC 2.7.1.202, 2.7.1.202]
fruA (ECH74115_3303): PTS system, fructose-specific, IIBC component [K02769, K02770; EC 2.7.1.202, 2.7.1.202]
fruK (ECH74115_3304): 1-phosphofructokinase [K00882; EC 2.7.1.56]
ptsP (ECH74115_4095): phosphoenolpyruvate-protein phosphotransferase [K08484; EC 2.7.3.9]
ptsO (ECH74115_4528): phosphocarrier protein NPr [K08485]
ptsN (ECH74115_4526): PTS IIA-like nitrogen-regulatory protein PtsN [K02806; EC 2.7.1.-]

Compounds on the reference map, across all species
Pyruvate; D-Glucose; Ascorbate; Phosphoenolpyruvate; Sucrose; D-Glucose 6-phosphate; D-Fructose; D-Galactose; N-Acetyl-D-glucosamine; D-Mannose; Cellobiose; Maltose; Lactose; D-Mannose 6-phosphate; D-Glucosamine; D-Glucosamine 6-phosphate; N-Acetyl-D-glucosamine 6-phosphate; Mannitol; D-Mannitol 1-phosphate; alpha,alpha'-Trehalose 6-phosphate; Nitrogen; D-Sorbitol; alpha,alpha-Trehalose; D-Fructose 1-phosphate; Sorbitol 6-phosphate; D-Galactose 6-phosphate; N-Acetyl-D-galactosamine; Salicin; Sorbose; Chitobiose; Galactitol; D-Glucoside; D-Galactosamine; N-Acetylmuramate; Sorbose 1-phosphate; Maltose 6'-phosphate; 2-Amino-2-deoxy-D-gluconate; 6-Phospho-beta-D-glucosyl-(1,4)-D-glucose; Lactose 6'-phosphate; Arbutin; Arbutin 6-phosphate; Salicin 6-phosphate; Galactitol 1-phosphate; N-Acetyl-D-galactosamine 6-phosphate; D-Galactosamine 6-phosphate; 2-O-(alpha-D-Mannosyl)-D-glycerate; L-Ascorbate 6-phosphate; Fructoselysine; Fructoselysine 6-phosphate; Sucrose 6-phosphate; N-Acetylmuramic acid 6-phosphate; 2-O-(6-Phospho-alpha-mannosyl)-D-glycerate; D-Glucosaminate-6-phosphate; Glucoselysine; Glucoselysine-6-phosphate; N,N'-Diacetylchitobiose 6'-phosphate
